Arginine and proline metabolism in Bacteroidales bacterium UBA4676
Subsystem of 1950585.0 (lanl/friendlyNets), a genome-scale metabolic model of Bacteroidales bacterium UBA4676. It holds 18 reactions and 11 genes.
The model file names no subsystems; reactions are grouped by the subsystem or pathway that their identifiers have in BiGG, VMH, KEGG or MetaCyc, so a group may be only a fragment of its pathway.

reaction | equation | compartment | EC | gene rule | PMID
ATP:L-glutamate 5-phosphotransferase | L-Glutamate + ATP -> L-Glutamyl 5-phosphate + ADP | cytosol | 2.7.2.11 | MDA3822493.1 | -
L-glutamate-5-semialdehyde:NADP+ 5-oxidoreductase (phosphorylating) | NADPH + H+ + L-Glutamyl 5-phosphate -> L-Glutamate5-semialdehyde + NADP + Phosphate | cytosol | 1.2.1.41 | MDA3821546.1 or MDA3824273.1 | -
L-glutamate 5-semialdehyde dehydratase (spontaneous) | L-Glutamate5-semialdehyde -> H2O + H+ + 1-Pyrroline-5-carboxylate | cytosol | - | - | -
L-Proline:NADP+ 5-oxidoreductase | NADP + L-Proline <-> 1-Pyrroline-5-carboxylate + NADPH + 2 H+ | cytosol | 1.5.1.2 | MDA3822490.1 | -
L-Proline:NAD+ 5-oxidoreductase | NAD + L-Proline <-> NADH + 2 H+ + 1-Pyrroline-5-carboxylate | cytosol | 1.5.1.2 | MDA3822490.1 | -
L-Ornithine:2-oxo-acid aminotransferase | L-Glutamate + L-Glutamate5-semialdehyde -> 2-Oxoglutarate + Ornithine | cytosol | 2.6.1.13 | - | -
L-ornithine ammonia-lyase (cyclizing; L-proline-forming) | Ornithine -> NH3 + L-Proline | cytosol | 4.3.1.12 | MDA3823944.1 | -
N2-Acetyl-L-ornithine amidohydrolase | N-Acetylornithine + H2O <-> Acetate + Ornithine | cytosol | 3.5.1.14, 3.5.1.16 | MDA3823618.1 | -
N-acetyl-L-citrulline amidohydrolase | N-Acetyl-L-citrulline + H2O <-> Acetate + Citrulline | cytosol | 3.5.1.16 | MDA3823618.1 | -
L-ornithine carboxy-lyase (putrescine-forming) | Ornithine + H+ -> CO2 + Putrescine | cytosol | 4.1.1.17 | - | -
carboxyspermidine:NADP+ oxidoreductase | NADPH + H+ + Putrescine + L-Aspartate4-semialdehyde -> H2O + NADP + (2S)-2-amino-5-[(3-aminopropyl)amino]pentanoate | cytosol | 1.5.1.-, 1.5.1.43 | - | -
carboxyspermidine carboxy-lyase (spermidine-forming) | (2S)-2-amino-5-[(3-aminopropyl)amino]pentanoate + H+ -> CO2 + Spermidine | cytosol | 4.1.1.-, 4.1.1.96 | - | -
Acetyl-CoA:L-glutamate N-acetyltransferase | Acetyl-CoA + L-Glutamate -> N-Acetyl-L-glutamate + CoA + H+ | cytosol | 2.3.1.1 | MDA3822043.1 | -
L-Arginine iminohydrolase | H2O + L-Arginine -> Citrulline + NH3 | cytosol | 3.5.3.6 | MDA3823961.1 | -
L-arginine carboxy-lyase (agmatine-forming) | L-Arginine + H+ -> Agmatine + CO2 | cytosol | 4.1.1.19 | MDA3822451.1 | -
Agmatine amidinohydrolase | H2O + Agmatine -> Urea + Putrescine | cytosol | 3.5.3.11 | MDA3822452.1 | -
4-Aminobutyraldehyde:NAD+ oxidoreductase | 4-Aminobutanal + H2O + NADP -> GABA + NADPH + 2 H+ | cytosol | 1.2.1.3 | MDA3824290.1 | -
4-aminobutanal:NAD+ 1-oxidoreductase | H2O + NAD + 4-Aminobutanal -> NADH + 2 H+ + GABA | cytosol | 1.2.1.-, 1.2.1.19, 1.2.1.3 | MDA3824290.1 | -

Genes: MDA3822493.1, MDA3822043.1, MDA3823961.1, MDA3823944.1, MDA3822451.1, MDA3822490.1, MDA3823618.1, MDA3822452.1, MDA3824290.1, MDA3821546.1, MDA3824273.1